EMBL GEMs Desulfovibrio legallii KHC7: Central Metabolism
Organism: Desulfovibrio legallii KHC7
4 reactions and 8 genes.
The model file names no subsystems; reactions are grouped by the subsystem or pathway that their identifiers have in BiGG, VMH, KEGG or MetaCyc, so a group may be only a fragment of its pathway.

- Menaquinone 8 [cytosol] + Succinate [cytosol] + 2 H+ [periplasm] => Fumarate [cytosol] + 2 H+ [cytosol] + Menaquinol 8 [cytosol]. Fumarate reductase / succinate dehydrogenase (irreversible) (periplasmic, membrane potential dissipating), encoded by WP_092153021.1 and WP_092153022.1 and WP_092153023.1.
- FAD + Glycerol 3-phosphate => Dihydroxyacetone phosphate + FADH2 in the cytosol. Glycerol-3-phosphate dehydrogenase (FAD) (EC 1.1.99.5), encoded by WP_092152792.1.
- Butanoyl-CoA <=> Isobutyryl-CoA in the cytosol. Isobutyryl-CoA mutase (EC 5.4.99.13), no gene assigned.
- 2-Oxoglutarate + CoA + Ferredoxin (oxidized form 4:2) => CO2 + H+ + Succinyl-CoA + Ferredoxin (reduced form 4:2) in the cytosol. 2-ketoglutarate ferredoxin oxidoreductase, encoded by WP_092153119.1 and WP_092153120.1 and WP_092153121.1 and WP_092153122.1.